AGORA2 Enterococcus faecalis TX0309A: genome-scale metabolic model of Enterococcus faecalis TX0309A (version 2.01)
AGORA2 reconstructs the metabolism of human-associated microbes: drafts from KBase/ModelSEED refined with the DEMETER pipeline (Heinken et al. 2023, PMID 36658342).

The model has 1566 reactions, 1497 metabolites and 1118 genes. Metabolites by compartment: cytosol 1323, extracellular space 174.

Subsystems (reactions, genes):
- Exchange/demand reaction: 188, 134
- Glycerophospholipid metabolism: 176, 62
- Transport, extracellular: 172, 182
- Fatty acid synthesis: 117, 7
- Nucleotide interconversion: 76, 56
- Cell wall biosynthesis: 67, 48
- Xenobiotics metabolism: 37, 32
- Glycolysis/gluconeogenesis: 35, 62
- Folate metabolism: 27, 30
- Ubiquinone and other terpenoid-quinone biosynthesis: 25, 13
- Pyruvate metabolism: 23, 44
- Arginine and proline metabolism: 23, 38
- Purine catabolism: 23, 32
- Pentose phosphate pathway: 23, 33
- Pyrimidine synthesis: 22, 18
- Fructose and mannose metabolism: 21, 34
- Pyrimidine catabolism: 20, 22
- Methionine and cysteine metabolism: 18, 28
- Peptide metabolism: 18, 2
- Flavonoid, isoflavonoid, and polyphenol metabolism: 18, 19
- Valine, leucine, and isoleucine metabolism: 17, 10
- Reactions with no subsystem: 16, 18
- Pentose and glucuronate interconversions: 15, 26
- Aminosugar metabolism: 15, 27
- NAD metabolism: 14, 17
- Miscellaneous: 13, 22
- Starch and sucrose metabolism: 13, 22
- Phenylalanine metabolism: 13, 17
- CoA synthesis: 12, 14
- Vitamin B12 metabolism: 12, 2
- Glycine, serine, alanine, and threonine metabolism: 12, 16
- Lysine metabolism: 11, 14
- Purine synthesis: 11, 13
- Terpenoid backbone biosynthesis: 11, 13
- Galactose metabolism: 10, 19
- Thiamine metabolism: 10, 19
- Propanoate metabolism: 9, 15
- Alanine and aspartate metabolism: 8, 9
- Vitamin B2 metabolism: 8, 13
- Glyoxylate and dicarboxylate metabolism: 7, 8
- Tyrosine metabolism: 7, 13
- Plant polysaccharide degradation: 7, 5
- Glutamate metabolism: 7, 9
- Heme synthesis: 7, 2
- Squalene and cholesterol synthesis: 7, 14
- Tryptophan metabolism: 6, 5
- Beta-alanine metabolism: 6, 12
- Sulfur metabolism: 6, 14
- Sphingolipid metabolism: 6, 10
- Drug metabolism: 6, 7
- Glutathione metabolism: 6, 8
- Urea cycle: 6, 7
- Vitamin B6 metabolism: 5, 5
- Fatty acid oxidation: 5, 10
- N-glycan degradation: 5, 8
- Citric acid cycle: 5, 8
- Nucleotide sugar metabolism: 5, 12
- O-glycan degradation: 5, 6
- Inositol phosphate metabolism: 5, 5
- Selenoamino acid metabolism: 5, 7
- Benzoate degradation: 4, 3
- Nucleotide salvage pathway: 4, 8
- Cholesterol metabolism: 4, 5
- Histidine metabolism: 4, 5
- Vitamin A metabolism: 4, 8
- Zeatin biosynthesis: 3, 3
- Butanoate metabolism: 3, 4
- Biotin metabolism: 3, 7
- ROS detoxification: 3, 8
- Others: 3, 6
- Chlorocyclohexane and chlorobenzene degradation: 2, 1
- Cyanoamino acid metabolism: 2, 3
- Aminobenzoate degradation: 2, 4
- Tropane, piperidine and pyridine alkaloid biosynthesis: 2, 1
- Ascorbate and aldarate metabolism: 2, 5
- Atrazine degradation: 2, 4
- C5-branched dibasic acid metabolism: 2, 3
- Vitamin C metabolism: 2, 1
- Bile acid metabolism: 2, 8
- Geraniol degradation: 2, 4
- tRNA Charging: 2, 1
- Lipopolysaccharide biosynthesis: 2, 3
- Histone phosphorylation: 2, 4
- Limonene and pinene degradation: 2, 2
- Unassigned: 2, 8
- Taurine and hypotaurine metabolism: 2, 2
- Carbon fixation pathways in prokaryotes: 1, 1
- Methane metabolism: 1, 2
- Caffeine metabolism: 1, 1
- Toluene degradation: 1, 1
- Nicotine degradation: 1, 1
- Heparan sulfate degradation: 1, 3
- Tetrahydrobiopterin metabolism: 1, 1
- Xylene degradation: 1, 1
- Glycosphingolipid metabolism: 1, 2
- Biosynthesis of siderophore group nonribosomal peptides: 1, 2
- Primary amine metabolism: 1, 3
- Chloroalkane and chloroalkene degradation: 1, 1
- Oxidative phosphorylation: 1, 2
- Lipoate metabolism: 1, 2
- CoA catabolism: 1, 1
- Bile acid synthesis: 1, 5